Dorea formicigenerans ATCC 27755 (cgj-tang/MAMBO_MCMC_run): Peptide metabolism
Organism: Dorea formicigenerans ATCC 27755
15 reactions and 4 genes.
The model file names no subsystems; reactions are grouped by the subsystem or pathway that their identifiers have in BiGG, VMH, KEGG or MetaCyc, so a group may be only a fragment of its pathway.

reaction | equation | compartment | EC | gene rule | PMID
ALAASP1c: Hydrolysis of L-alanyl-L-aspartate | L-alanyl-L-aspartate + Water <-> L-alanine + L-aspartate(1-) | cytosol | 3.4.11.23 | g.1356.peg.509 or g.1356.peg.1327 or g.1356.peg.100 or g.1356.peg.2796 | -
ALAGLN1c: Hydrolysis of L-alanyl-L-glutamine | L-alanyl-L-glutamine + Water <-> L-alanine + L-glutamine | cytosol | 3.4.11.23 | g.1356.peg.1327 or g.1356.peg.509 or g.1356.peg.100 or g.1356.peg.2796 | -
ALAGLU1c: Hydrolysis of L-alanyl-L-glutamate | L-alanyl-L-glutamate + Water <-> L-alanine + L-glutamate(1-) | cytosol | 3.4.11.23 | g.1356.peg.509 or g.1356.peg.1327 or g.1356.peg.100 or g.1356.peg.2796 | -
ALAGLY1c: Hydrolysis of L-alanylglycine | L-alanylglycine + Water <-> L-alanine + Glycine | cytosol | 3.4.11.23 | g.1356.peg.509 or g.1356.peg.1327 or g.1356.peg.100 or g.1356.peg.2796 | -
ALAHIS1c: Hydrolysis of L-alanyl-L-histidine | L-alanyl-L-histidine + Water <-> L-alanine + L-histidine | cytosol | 3.4.11.23 | g.1356.peg.509 or g.1356.peg.1327 or g.1356.peg.100 or g.1356.peg.2796 | -
ALALEU1c: Hydrolysis of L-alanyl-L-leucine | L-alanyl-L-leucine + Water <-> L-alanine + L-leucine | cytosol | 3.4.11.23 | g.1356.peg.1327 or g.1356.peg.509 or g.1356.peg.100 or g.1356.peg.2796 | -
ALATHR1c: Hydrolysis of L-alanyl-L-threonine | L-alanyl-L-threonine + Water <-> L-alanine + L-threonine | cytosol | 3.4.11.23 | g.1356.peg.1327 or g.1356.peg.509 or g.1356.peg.100 or g.1356.peg.2796 | -
METALA1c: Hydrolysis of L-methionyl-L-alanine | Water + L-methionyl-L-alanine <-> L-alanine + L-methionine | cytosol | 3.4.11.23 | g.1356.peg.1327 or g.1356.peg.509 or g.1356.peg.100 or g.1356.peg.2796 | -
GLYMET1c: Hydrolysis of Glycyl-L-methionine | Glycyl-L-methionine + Water <-> Glycine + L-methionine | cytosol | 3.4.11.23 | g.1356.peg.1327 or g.1356.peg.509 or g.1356.peg.100 or g.1356.peg.2796 | -
GLYASN1c: Hydrolysis of Glycyl-L-asparagine | Glycyl-L-asparagine + Water <-> L-asparagine + Glycine | cytosol | 3.4.11.23 | g.1356.peg.1327 or g.1356.peg.509 or g.1356.peg.100 or g.1356.peg.2796 | -
GLYASP1c: Hydrolysis of Glycyl-L-aspartate | Glycyl-L-aspartate + Water <-> L-aspartate(1-) + Glycine | cytosol | 3.4.11.23 | g.1356.peg.1327 or g.1356.peg.509 or g.1356.peg.100 or g.1356.peg.2796 | -
GLYGLN1c: Hydrolysis of Glycyl-L-glutamine | Glycyl-L-glutamine + Water <-> L-glutamine + Glycine | cytosol | 3.4.11.23 | g.1356.peg.1327 or g.1356.peg.509 or g.1356.peg.100 or g.1356.peg.2796 | -
GLYGLU1c: Hydrolysis of Glycyl-L-glutamate | Glycyl-L-glutamate + Water <-> L-glutamate(1-) + Glycine | cytosol | 3.4.11.23 | g.1356.peg.509 or g.1356.peg.1327 or g.1356.peg.100 or g.1356.peg.2796 | -
GLYTYR1c: Hydrolysis of Glycyl-L-tyrosine | Glycyl-L-tyrosine + Water <-> Glycine + L-tyrosine | cytosol | 3.4.11.23 | g.1356.peg.1327 or g.1356.peg.509 or g.1356.peg.100 or g.1356.peg.2796 | -
AMPTASEGC: Gly-Cys aminopeptidase | Gly-Cys + Water -> L-cysteine + Glycine | cytosol | - | g.1356.peg.1327 or g.1356.peg.509 or g.1356.peg.100 or g.1356.peg.2796 | -

Genes: g.1356.peg.509, g.1356.peg.1327, g.1356.peg.100, g.1356.peg.2796